Glycerolipid metabolism in Pseudomonas aeruginosa
Subsystem of Pseudomonas_aeruginosa_UCBPP-PA14_SEED_model (liaochen1988/Source_code_for_Pseudomonas_Metabolomics_Paper), a genome-scale metabolic model of Pseudomonas aeruginosa. It holds 3 reactions and 15 genes.
The model file names no subsystems; reactions are grouped by the subsystem or pathway that their identifiers have in BiGG, VMH, KEGG or MetaCyc, so a group may be only a fragment of its pathway.

1. ATP:glycerol 3-phosphotransferase (rxn00615_c0), EC 2.7.1.30
   ATP + Glycerol ⇌ ADP + H+ + Glycerol-3-phosphate  (cytosol_0)
   Genes: fig|287.6656.peg.1482 or fig|287.6656.peg.2062 or fig|287.6656.peg.1479

2. Glycerol:NAD+ oxidoreductase (rxn00763_c0), EC 1.1.1.-, 1.1.1.1, 1.1.1.21
   NAD + Glycerol ⇌ NADH + H+ + D-Glyceraldehyde  (cytosol_0)
   Genes: fig|287.6656.peg.5730 or fig|287.6656.peg.2928 or fig|287.6656.peg.4141 or fig|287.6656.peg.3231 or fig|287.6656.peg.5978

3. D-Glyceraldehyde:NAD+ oxidoreductase (rxn01286_c0), EC 1.2.1.3
   H2O + NAD + D-Glyceraldehyde → NADH + 2 H+ + Glycerate  (cytosol_0)
   Genes: fig|287.6656.peg.3093 or fig|287.6656.peg.228 or fig|287.6656.peg.802 or fig|287.6656.peg.977 or fig|287.6656.peg.5860 or fig|287.6656.peg.402 or fig|287.6656.peg.3238

Genes: fig|287.6656.peg.1482, fig|287.6656.peg.2062, fig|287.6656.peg.1479, fig|287.6656.peg.5730, fig|287.6656.peg.2928, fig|287.6656.peg.4141, fig|287.6656.peg.3231, fig|287.6656.peg.5978, fig|287.6656.peg.3093, fig|287.6656.peg.228, fig|287.6656.peg.802, fig|287.6656.peg.977, fig|287.6656.peg.5860, fig|287.6656.peg.402, fig|287.6656.peg.3238